One subsystem of model_Tgondii_diamond (BioSystemsUM/merlinv4_paper), a genome-scale metabolic model of Toxoplasma gondii ME49: 6 reactions and 23 genes.

1. [Enzyme]-cysteine + L-Cysteine <=> [Enzyme]-S-sulfanylcysteine + L-Alanine, EC 2.8.1.7
   L-Cysteine + [Enzyme]-cysteine <-> L-Alanine + [Enzyme]-S-sulfanylcysteine  (inside)
   Genes: TGME49_300120 or TGME49_211090 or TGME49_328400 or TGME49_216170

2. Pyruvate + D-Glyceraldehyde 3-phosphate <=> 1-Deoxy-D-xylulose 5-phosphate + CO2, EC 2.2.1.7
   Pyruvate + D-Glyceraldehyde 3-phosphate <-> 1-Deoxy-D-xylulose 5-phosphate + CO2  (inside)
   Genes: TGME49_208820

3. ATP + Thiamine <=> AMP + Thiamin diphosphate, EC 2.7.6.2
   ATP + Thiamine <-> AMP + Thiamin diphosphate  (inside)
   Genes: TGME49_215250

4. Thiamin diphosphate + ADP <=> Thiamin triphosphate + AMP, EC 2.7.4.3
   Thiamin diphosphate + ADP <-> Thiamin triphosphate + AMP  (inside)
   Genes: TGME49_230460 or TGME49_281970 or TGME49_288320 or TGME49_233400 or TGME49_224900 or TGME49_258640 or TGME49_307603

5. Thiamin diphosphate + H2O <=> Thiamin monophosphate + Orthophosphate, EC 3.6.1.15
   H2O + Thiamin diphosphate <-> Thiamin monophosphate + Orthophosphate  (inside)
   Genes: TGME49_277240 or TGME49_225290 or TGME49_278882 or TGME49_277270 or TGME49_277720 or TGME49_278878

6. Thiamin monophosphate + H2O <=> Thiamine + Orthophosphate, EC 3.1.3.100, 3.1.3.1, 3.1.3.2
   H2O + Thiamin monophosphate <-> Thiamine + Orthophosphate  (inside)
   Genes: GAP50 or IMC2A or TGME49_297650 or TGME49_228160

Subsystem: Thiamine metabolism